One subsystem of Path2Models BMID000000141622, a genome-scale metabolic model of Micromonospora aurantiaca (strain ATCC 27029 / DSM 43813 / JCM 10878 / NBRC 16125 / INA 9442): 4 reactions and 15 genes.
The model assigns no subsystems; reactions are grouped by the KEGG pathway of their KEGG reaction, so a group may be only a fragment of its pathway. Arrows are two-way because the pipeline did not curate directions.

1. toluene,NADH:oxygen oxidoreductase (1,2-hydroxylating), EC 1.14.12.11
   H(+) + NADH(2-) + dioxygen + toluene ⇌ toluene-cis-1,2-dihydrodiol + NAD(+)  (intracellular)
   Genes: Micau_4316

2. dienelactone hydrolase, EC 3.1.1.45
   H2O + 3-Chloro-2-methyldienelactone ⇌ H(+) + 3-chloro-2-methyl-maleylacetate  (intracellular)
   Genes: Micau_0901 or Micau_3314

3. dienelactone hydrolase, EC 3.1.1.-, 3.1.1.45
   H2O + 2-chloro-5-methyl-dienelactone ⇌ H(+) + 2-chloro-5-methyl-maleylacetate  (intracellular)
   Genes: Micau_0901 or Micau_3314

4. R05599, EC 4.2.1.-
   H2O + (E)-2-benzylidenesuccinyl-CoA(5-) ⇌ 2-carboxymethyl-3-hydroxyphenylpropionyl-CoA  (intracellular)
   Genes: MetaCyc_GHOD_233_MONOMER or MetaCyc_GHOD_256_MONOMER or MetaCyc_GHOD_670_MONOMER or MetaCyc_GHOD_1265_MONOMER or MetaCyc_GHOD_2175_MONOMER or MetaCyc_GHOD_3804_MONOMER or MetaCyc_GHOD_3805_MONOMER or MetaCyc_GHOD_3816_MONOMER or MetaCyc_GHOD_3932_MONOMER or MetaCyc_GHOD_4337_MONOMER or MetaCyc_GHOD_4894_MONOMER or MetaCyc_GHOD_5845_MONOMER

Genes: Micau_4316, Micau_0901, Micau_3314, MetaCyc_GHOD_233_MONOMER, MetaCyc_GHOD_256_MONOMER, MetaCyc_GHOD_670_MONOMER, MetaCyc_GHOD_1265_MONOMER, MetaCyc_GHOD_2175_MONOMER, MetaCyc_GHOD_3804_MONOMER, MetaCyc_GHOD_3805_MONOMER, MetaCyc_GHOD_3816_MONOMER, MetaCyc_GHOD_3932_MONOMER, MetaCyc_GHOD_4337_MONOMER, MetaCyc_GHOD_4894_MONOMER, MetaCyc_GHOD_5845_MONOMER

Subsystem: Toluene degradation